Biosynthesis of secondary metabolites - Demequina capsici (part 2 of 2)
KEGG pathway dcp01110
Organism: Demequina capsici (Prokaryotes > Bacteria > Actinomycetota > Demequina)
Derived from the reference map by orthology, which does not show that the pathway is active here.

## Further reactions
- Ultra-long-chain mono-unsaturated trans-2-enoyl-[acyl-carrier protein] <=> Ultra-long-chain mono-unsaturated acyl-[acyl-carrier protein]. Ultra-long-chain mono-unsaturated acyl-[acyl-carrier protein] + NAD+ <=> Ultra-long-chain mono-unsaturated trans-2-enoyl-[acyl-carrier protein] + NADH + H+ (R13269, EC 1.3.1.118). Catalysed by meromycolic acid enoyl-[acyl-carrier protein] reductase: fabI (RN607_07795).
- Ultra-long-chain di-unsaturated trans-2-enoyl-[acyl-carrier protein] <=> Ultra-long-chain di-unsaturated acyl-[acyl-carrier protein]. Ultra-long-chain di-unsaturated acyl-[acyl-carrier protein] + NAD+ <=> Ultra-long-chain di-unsaturated trans-2-enoyl-[acyl-carrier protein] + NADH + H+ (R13273, EC 1.3.1.118). Catalysed by meromycolic acid enoyl-[acyl-carrier protein] reductase: fabI.
- Acetyl-CoA <=> Malonyl-CoA. ATP + Acetyl-CoA + HCO3- <=> ADP + Orthophosphate + Malonyl-CoA (R00742, EC 6.4.1.2). Catalysed by acetyl-CoA/propionyl-CoA/long-chain acyl-CoA carboxylase, biotin carboxylase, biotin carboxyl carrier protein: RN607_03390.
- Acetate <=> Acetyl-CoA. ATP + Acetate + CoA <=> AMP + Diphosphate + Acetyl-CoA (R00235, EC 6.2.1.1). Catalysed by acetyl-CoA synthetase: acs (RN607_01660).
- cis-beta-D-Glucosyl-2-hydroxycinnamate <=> cis-2-Hydroxycinnamate. cis-beta-D-Glucosyl-2-hydroxycinnamate + H2O <=> cis-2-Hydroxycinnamate + D-Glucose (R04998, EC 3.2.1.21). Catalysed by beta-glucosidase: RN607_00485, RN607_01490, RN607_03455, RN607_03460, RN607_04710, RN607_14160; beta-glucosidase: RN607_01425, RN607_10405, RN607_10505.
- Malonyl-CoA <=> Dodecanoyl-[acyl-carrier protein]. Malonyl-CoA + Acetyl-CoA <=> Dodecanoyl-[acyl-carrier protein] (R11671). Catalysed by 3-oxoacyl-[acyl-carrier protein] reductase: RN607_05610, RN607_07015; [acyl-carrier-protein] S-malonyltransferase: RN607_05350.
- L-Aspartate <=> Oxaloacetate. L-Aspartate + 2-Oxoglutarate <=> Oxaloacetate + L-Glutamate (R00355, EC 2.6.1.1). Catalysed by aspartate aminotransferase: RN607_01350, RN607_12100, RN607_14200; aspartate aminotransferase: RN607_07145.
- Pyruvate <=> Phosphoenolpyruvate. ATP + Pyruvate <=> ADP + Phosphoenolpyruvate (R00200, EC 2.7.1.40). Catalysed by pyruvate kinase: pyk (RN607_07530).
- Pyruvate <=> Acetyl-CoA. Pyruvate + CoA + NAD+ <=> Acetyl-CoA + CO2 + NADH + H+ (R00209, EC 1.2.1.104). Catalysed by pyruvate dehydrogenase E1 component: aceE (RN607_05365); dihydrolipoyl dehydrogenase: lpdA; pyruvate dehydrogenase E2 component (dihydrolipoyllysine-residue acetyltransferase): sucB (RN607_05985).
- Pyruvate <=> Acetyl-CoA. 2 Reduced ferredoxin + Acetyl-CoA + CO2 + 2 H+ <=> 2 Oxidized ferredoxin + Pyruvate + CoA (R01196, EC 1.2.7.1). Catalysed by pyruvate ferredoxin oxidoreductase alpha subunit: RN607_07090; pyruvate ferredoxin oxidoreductase beta subunit: RN607_07095; pyruvate ferredoxin oxidoreductase gamma subunit: RN607_07085.
- Oxaloacetate <=> Phosphoenolpyruvate. GTP + Oxaloacetate <=> GDP + Phosphoenolpyruvate + CO2 (R00431, EC 4.1.1.32). Catalysed by phosphoenolpyruvate carboxykinase (GTP): RN607_03130.
- Oxaloacetate <=> Phosphoenolpyruvate. ITP + Oxaloacetate <=> IDP + Phosphoenolpyruvate + CO2 (R00726, EC 4.1.1.32). Catalysed by phosphoenolpyruvate carboxykinase (GTP): RN607_03130.
- L-Tyrosine <=> 3-(4-Hydroxyphenyl)pyruvate. L-Tyrosine + 2-Oxoglutarate <=> 3-(4-Hydroxyphenyl)pyruvate + L-Glutamate (R00734, EC 2.6.1.1, 2.6.1.9). Catalysed by aspartate aminotransferase: RN607_01350, RN607_12100, RN607_14200; histidinol-phosphate aminotransferase: RN607_08325, hisC; aspartate aminotransferase: RN607_07145.
- all-trans-Neurosporene <=> beta-Zeacarotene (R04801, EC 5.5.1.19). Catalysed by lycopene beta-cyclase: RN607_02570.
- Isopentenyl diphosphate + Geranyl diphosphate <=> 2-cis,6-trans-Farnesyl diphosphate. Geranyl diphosphate + Isopentenyl diphosphate <=> 2-cis,6-trans-Farnesyl diphosphate + Diphosphate (R08528, EC 2.5.1.68). Catalysed by short-chain Z-isoprenyl diphosphate synthase: RN607_02925.
- Dimethylallyl diphosphate <=> tRNA containing 6-isopentenyladenosine. Dimethylallyl diphosphate + tRNA adenine <=> Diphosphate + tRNA containing 6-isopentenyladenosine (R01122, EC 2.5.1.75). Catalysed by tRNA dimethylallyltransferase: miaA (RN607_08555).
- Dimethylallyl diphosphate <=> 1-Hydroxy-2-methyl-2-butenyl 4-diphosphate. Dimethylallyl diphosphate + 2 Oxidized ferredoxin + H2O <=> 1-Hydroxy-2-methyl-2-butenyl 4-diphosphate + 2 Reduced ferredoxin + 2 H+ (R08210, EC 1.17.7.4). Catalysed by 4-hydroxy-3-methylbut-2-en-1-yl diphosphate reductase: RN607_03020.
- Menaquinone <=> Menaquinol. Menaquinone + H+ + NADH <=> Menaquinol + NAD+ (R02964, EC 1.6.5.2). Catalysed by NAD(P)H dehydrogenase (quinone): RN607_08185, RN607_10695.
- Phylloquinol <=> Phylloquinone. Phylloquinone + NADH + H+ <=> Phylloquinol + NAD+ (R03816, EC 1.6.5.2). Catalysed by NAD(P)H dehydrogenase (quinone): RN607_08185, RN607_10695.
- 2-Oxoglutarate <=> Succinyl-CoA. 2-Oxoglutarate + CoA + NAD+ <=> Succinyl-CoA + CO2 + NADH + H+ (R08549, EC 1.2.1.105). Catalysed by dihydrolipoyl dehydrogenase: lpdA; multifunctional 2-oxoglutarate metabolism enzyme: RN607_10835.
- L-Glutamate <=> 2-Oxoglutarate. 2 L-Glutamate + NADP+ <=> L-Glutamine + 2-Oxoglutarate + NADPH + H+ (R00114, EC 1.4.1.13). Catalysed by glutamate synthase (NADPH) large chain: gltB (RN607_07540); glutamate synthase (NADPH) small chain: RN607_07535.
- L-Glutamate <=> L-Glutamyl 5-phosphate. ATP + L-Glutamate <=> ADP + L-Glutamyl 5-phosphate (R00239, EC 2.7.2.11). Catalysed by glutamate 5-kinase: proB (RN607_04565).
- L-Glutamate <=> N-Acetyl-L-glutamate. Acetyl-CoA + L-Glutamate <=> CoA + N-Acetyl-L-glutamate (R00259, EC 2.3.1.1). Catalysed by glutamate N-acetyltransferase / amino-acid N-acetyltransferase: argJ (RN607_08020).
- N-Acetyl-L-glutamate <=> N-Acetyl-L-glutamate 5-phosphate. ATP + N-Acetyl-L-glutamate <=> ADP + N-Acetyl-L-glutamate 5-phosphate (R02649, EC 2.7.2.8). Catalysed by acetylglutamate kinase: argB (RN607_08015).
- Uroporphyrinogen I <=> Coproporphyrinogen I. Uroporphyrinogen I <=> Coproporphyrinogen I + 4 CO2 (R04972, EC 4.1.1.37). Catalysed by uroporphyrinogen decarboxylase: hemE.
- Coproporphyrinogen III <=> Coproporphyrin III. Coproporphyrinogen III + 3 Oxygen <=> Coproporphyrin III + 3 Hydrogen peroxide (R04178, EC 1.3.3.15). Catalysed by protoporphyrinogen/coproporphyrinogen III oxidase: RN607_02970.
- Heme <=> Heme O. Heme + H2O + trans,trans-Farnesyl diphosphate <=> Heme O + Diphosphate (R07411, EC 2.5.1.141). Catalysed by heme o synthase: RN607_07370.
- Heme O <=> Heme A. Heme O + H2O + 2 Acceptor <=> Heme A + 2 Reduced acceptor (R07412, EC 1.17.99.9). Catalysed by heme a synthase: RN607_07880.
- 3-Phospho-D-glycerate <=> 3-Phospho-D-glyceroyl phosphate. ATP + 3-Phospho-D-glycerate <=> ADP + 3-Phospho-D-glyceroyl phosphate (R01512, EC 2.7.2.3). Catalysed by phosphoglycerate kinase: RN607_07415.
- 3-Phospho-D-glycerate <=> 3-Phosphonooxypyruvate. 3-Phospho-D-glycerate + NAD+ <=> 3-Phosphonooxypyruvate + NADH + H+ (R01513, EC 1.1.1.95). Catalysed by D-3-phosphoglycerate dehydrogenase / 2-oxoglutarate reductase: serA (RN607_08515).
- L-Serine <=> Pyruvate. L-Serine <=> Pyruvate + Ammonia (R00220, EC 4.3.1.19). Catalysed by threonine dehydratase: ilvA (RN607_07885), RN607_09650.
- L-Serine <=> O-Phospho-L-serine. O-Phospho-L-serine + H2O <=> L-Serine + Orthophosphate (R00582, EC 3.1.3.3). Catalysed by phosphoserine phosphatase: serB (RN607_07780).
- O-Phospho-L-serine <=> 3-Phosphonooxypyruvate. O-Phospho-L-serine + 2-Oxoglutarate <=> 3-Phosphonooxypyruvate + L-Glutamate (R04173, EC 2.6.1.52). Catalysed by phosphoserine aminotransferase: serC (RN607_02375).
- L-Cystathionine <=> L-Homocysteine. L-Cystathionine + H2O <=> L-Homocysteine + Ammonia + Pyruvate (R01286, EC 4.4.1.13). Catalysed by cysteine-S-conjugate beta-lyase: RN607_00325.
- 2-(2'-Methylthio)ethylmalic acid <=> 3-(2'-Methylthio)ethylmalic acid (R08620, EC 4.2.1.170). Catalysed by 3-isopropylmalate/(R)-2-methylmalate dehydratase large subunit: leuC.
- 2-Oxo-5-methylthiopentanoic acid <=> Homomethionine. 2-Oxo-5-methylthiopentanoic acid + L-Amino acid <=> Homomethionine + 2-Oxo acid (R08622, EC 2.6.1.-). Catalysed by branched-chain amino acid aminotransferase: RN607_06390, RN607_09630, RN607_09805.
- L-Homocysteine <=> L-Methionine. 5-Methyltetrahydropteroyltri-L-glutamate + L-Homocysteine <=> Tetrahydropteroyltri-L-glutamate + L-Methionine (R04405, EC 2.1.1.14). Catalysed by 5-methyltetrahydropteroyltriglutamate--homocysteine methyltransferase: metE (RN607_00250), RN607_09165.
- D-Glycerate <=> 2-Phospho-D-glycerate. D-Glycerate + ATP <=> 2-Phospho-D-glycerate + ADP (R08572, EC 2.7.1.165). Catalysed by glycerate 2-kinase: RN607_11525.
- 2-Phospho-D-glycerate <=> Phosphoenolpyruvate. 2-Phospho-D-glycerate <=> Phosphoenolpyruvate + H2O (R00658, EC 4.2.1.11). Catalysed by enolase 1/2/3: eno (RN607_02825).
- 2-Phospho-D-glycerate <=> 3-Phospho-D-glycerate (R01518, EC 5.4.2.11). Catalysed by 2,3-bisphosphoglycerate-dependent phosphoglycerate mutase: RN607_02235.
- Ammonia <=> L-Glutamine. L-Glutamine + H2O <=> L-Glutamate + Ammonia (R00256, EC 3.5.1.2, 6.3.5.5). Catalysed by carbamoyl-phosphate synthase large subunit: carB; carbamoyl-phosphate synthase small subunit: carA; phosphoribosylformylglycinamidine synthase subunit PurQ / glutaminase: purQ (RN607_01025).
- L-Proline <=> (S)-1-Pyrroline-5-carboxylate. L-Proline + NAD+ <=> (S)-1-Pyrroline-5-carboxylate + NADH + H+ (R01248, EC 1.5.1.2). Catalysed by pyrroline-5-carboxylate reductase: proC (RN607_13125).
- L-Proline <=> (S)-1-Pyrroline-5-carboxylate. L-Proline + NADP+ <=> (S)-1-Pyrroline-5-carboxylate + NADPH + H+ (R01251, EC 1.5.1.2). Catalysed by pyrroline-5-carboxylate reductase: proC.
- L-Proline <=> (S)-1-Pyrroline-5-carboxylate. L-Proline + Quinone <=> (S)-1-Pyrroline-5-carboxylate + Hydroquinone (R01253, EC 1.5.5.2). Catalysed by RHH-type transcriptional regulator, proline utilization regulon repressor / proline dehydrogenase / delta 1-pyrroline-5-carboxylate dehydrogenase: RN607_06875.
- ATP + Glycerol <=> ADP + sn-Glycerol 3-phosphate (R00847, EC 2.7.1.30). Catalysed by glycerol kinase: RN607_00800, glpK (RN607_09380).
- Links sn-Glycerol 3-phosphate and Glycerol. sn-Glycerol 3-phosphate + H2O <=> Glycerol + Orthophosphate (R00841, EC 3.1.3.21). Catalysed by glycerol-1-phosphatase: RN607_07930.
- Phosphatidate <=> CDP-diacylglycerol. CTP + Phosphatidate <=> Diphosphate + CDP-diacylglycerol (R01799, EC 2.7.7.41). Catalysed by phosphatidate cytidylyltransferase: RN607_08780.
- Phosphatidate <=> 1-Acyl-sn-glycerol 3-phosphate. Phosphatidate + CoA <=> 1-Acyl-sn-glycerol 3-phosphate + Acyl-CoA (R02241, EC 2.3.1.51). Catalysed by 1-acyl-sn-glycerol-3-phosphate acyltransferase: RN607_06130, RN607_07325.
- 1,2-Diacyl-sn-glycerol <=> Phosphatidate. ATP + 1,2-Diacyl-sn-glycerol <=> ADP + Phosphatidate (R02240, EC 2.7.1.107). Catalysed by diacylglycerol kinase (ATP): RN607_06785.
- ADP <=> ATP. ATP + NDP <=> ADP + Nucleoside triphosphate (R00331, EC 2.7.4.6). Catalysed by nucleoside-diphosphate kinase: ndk (RN607_09025).
- L-Glutamate 5-semialdehyde <=> L-Glutamyl 5-phosphate. L-Glutamate 5-semialdehyde + Orthophosphate + NADP+ <=> L-Glutamyl 5-phosphate + NADPH + H+ (R03313, EC 1.2.1.41). Catalysed by glutamate-5-semialdehyde dehydrogenase: RN607_04585.
- N-Acetyl-L-glutamate 5-semialdehyde <=> N-Acetyl-L-glutamate 5-phosphate. N-Acetyl-L-glutamate 5-semialdehyde + Orthophosphate + NADP+ <=> N-Acetyl-L-glutamate 5-phosphate + NADPH + H+ (R03443, EC 1.2.1.38). Catalysed by N-acetyl-gamma-glutamyl-phosphate reductase: argC (RN607_08025).
- L-Ornithine <=> L-Proline. L-Ornithine <=> L-Proline + Ammonia (R00671, EC 4.3.1.12). Catalysed by ornithine cyclodeaminase: RN607_02665.
- sn-Glycerol 3-phosphate <=> Glycerone phosphate. sn-Glycerol 3-phosphate + NAD+ <=> Glycerone phosphate + NADH + H+ (R00842, EC 1.1.1.94). Catalysed by glycerol-3-phosphate dehydrogenase (NAD(P)+): RN607_04425.
- sn-Glycerol 3-phosphate <=> Glycerone phosphate. sn-Glycerol 3-phosphate + NADP+ <=> Glycerone phosphate + NADPH + H+ (R00844, EC 1.1.1.94). Catalysed by glycerol-3-phosphate dehydrogenase (NAD(P)+): RN607_04425.
- sn-Glycerol 3-phosphate <=> Glycerone phosphate. sn-Glycerol 3-phosphate + FAD <=> Glycerone phosphate + FADH2 (R00848, EC 1.1.5.3). Catalysed by glycerol-3-phosphate dehydrogenase: RN607_09385.
- D-Ribulose 5-phosphate <=> D-Xylulose 5-phosphate (R01529, EC 5.1.3.1). Catalysed by ribulose-phosphate 3-epimerase: rpe (RN607_06730).
- D-Fructose 6-phosphate <=> D-Fructose 1,6-bisphosphate. ATP + D-Fructose 6-phosphate <=> ADP + D-Fructose 1,6-bisphosphate (R00756, EC 2.7.1.11). Catalysed by ATP-dependent phosphofructokinase / diphosphate-dependent phosphofructokinase: RN607_07475.
- D-Fructose 1,6-bisphosphate <=> Glycerone phosphate + D-Glyceraldehyde 3-phosphate (R01068, EC 4.1.2.13). Catalysed by fructose-bisphosphate aldolase, class I: RN607_11100; fructose-bisphosphate aldolase, class II: fbaA (RN607_00925).
- D-Glyceraldehyde 3-phosphate <=> Glycerone phosphate (R01015, EC 5.3.1.1). Catalysed by triosephosphate isomerase (TIM): tpiA (RN607_07410).
- D-Glyceraldehyde 3-phosphate <=> 3-Phospho-D-glyceroyl phosphate. D-Glyceraldehyde 3-phosphate + Orthophosphate + NAD+ <=> 3-Phospho-D-glyceroyl phosphate + NADH + H+ (R01061, EC 1.2.1.12). Catalysed by glyceraldehyde 3-phosphate dehydrogenase (phosphorylating): gap (RN607_07420).
- D-Glyceraldehyde 3-phosphate + D-Fructose 6-phosphate <=> D-Erythrose 4-phosphate + D-Xylulose 5-phosphate. D-Fructose 6-phosphate + D-Glyceraldehyde 3-phosphate <=> D-Erythrose 4-phosphate + D-Xylulose 5-phosphate (R01067, EC 2.2.1.1). Catalysed by transketolase: RN607_00810, RN607_00815, tkt (RN607_07375).
- D-Glyceraldehyde 3-phosphate + Sedoheptulose 7-phosphate <=> D-Xylulose 5-phosphate + D-Ribose 5-phosphate. Sedoheptulose 7-phosphate + D-Glyceraldehyde 3-phosphate <=> D-Ribose 5-phosphate + D-Xylulose 5-phosphate (R01641, EC 2.2.1.1). Catalysed by transketolase: RN607_00810, RN607_00815, tkt.
- D-Ribose 5-phosphate <=> 5-Phospho-alpha-D-ribose 1-diphosphate. ATP + D-Ribose 5-phosphate <=> AMP + 5-Phospho-alpha-D-ribose 1-diphosphate (R01049, EC 2.7.6.1). Catalysed by ribose-phosphate pyrophosphokinase: RN607_02740.
- D-Ribose 5-phosphate <=> D-Ribulose 5-phosphate (R01056, EC 5.3.1.6). Catalysed by ribose 5-phosphate isomerase B: RN607_04205.
- D-Glyceraldehyde 3-phosphate + Sedoheptulose 7-phosphate <=> D-Erythrose 4-phosphate + D-Fructose 6-phosphate. Sedoheptulose 7-phosphate + D-Glyceraldehyde 3-phosphate <=> D-Erythrose 4-phosphate + D-Fructose 6-phosphate (R08575, EC 2.2.1.2). Catalysed by transaldolase: tal (RN607_08065).
- D-Fructose 6-phosphate <=> D-Fructose 1,6-bisphosphate. Diphosphate + D-Fructose 6-phosphate <=> Orthophosphate + D-Fructose 1,6-bisphosphate (R00764, EC 2.7.1.90). Catalysed by diphosphate-dependent phosphofructokinase: RN607_06135; ATP-dependent phosphofructokinase / diphosphate-dependent phosphofructokinase: RN607_07475.
- L-2-Aminoadipate <=> 2-Oxoadipate. L-2-Aminoadipate + 2-Oxoglutarate <=> 2-Oxoadipate + L-Glutamate (R01939, EC 2.6.1.39). Catalysed by 2-aminoadipate transaminase: RN607_14065.
- 2-Oxoadipate <=> Glutaryl-CoA. 2-Oxoadipate + CoA + NAD+ <=> Glutaryl-CoA + CO2 + NADH + H+ (R01933, EC 1.2.1.-). Catalysed by dihydrolipoyl dehydrogenase: lpdA.
- Deacetylcephalosporin C <=> Cephalosporin C. Cephalosporin C + H2O <=> Deacetylcephalosporin C + Acetate (R03062, EC 3.1.1.41). Catalysed by cephalosporin-C deacetylase: RN607_01200.
- Indole <=> L-Tryptophan. L-Serine + Indole <=> L-Tryptophan + H2O (R00674, EC 4.2.1.20). Catalysed by tryptophan synthase alpha chain: trpA; tryptophan synthase beta chain: trpB.
- L-Arginine <=> L-Citrulline. L-Arginine + H2O <=> L-Citrulline + Ammonia (R00552, EC 3.5.3.6). Catalysed by arginine deiminase: RN607_09405.
- Agmatine <=> N-Carbamoylputrescine. Agmatine + H2O <=> N-Carbamoylputrescine + Ammonia (R01416, EC 3.5.3.12). Catalysed by agmatine deiminase: RN607_13915.
- Propanoyl-CoA <=> (S)-Methylmalonyl-CoA. ATP + Propanoyl-CoA + HCO3- <=> ADP + Orthophosphate + (S)-Methylmalonyl-CoA (R01859, EC 6.4.1.3). Catalysed by acetyl-CoA/propionyl-CoA/long-chain acyl-CoA carboxylase, biotin carboxylase, biotin carboxyl carrier protein: RN607_03390; propionyl-CoA/long-chain acyl-CoA carboxylase carboxyl transferase subunit: RN607_03415.
- Prephenate <=> 3-(4-Hydroxyphenyl)pyruvate. Prephenate + NAD+ <=> 3-(4-Hydroxyphenyl)pyruvate + CO2 + NADH + H+ (R01728, EC 1.3.1.12). Catalysed by prephenate dehydrogenase: RN607_07335.
- Isocitrate <=> Oxalosuccinate. Isocitrate + NADP+ <=> Oxalosuccinate + NADPH + H+ (R01899, EC 1.1.1.42). Catalysed by isocitrate dehydrogenase: RN607_11365.
- Oxalosuccinate <=> 2-Oxoglutarate. Oxalosuccinate <=> 2-Oxoglutarate + CO2 (R00268, EC 1.1.1.42). Catalysed by isocitrate dehydrogenase: RN607_11365.
- (S)-Malate <=> Fumarate. (S)-Malate <=> Fumarate + H2O (R01082, EC 4.2.1.2). Catalysed by fumarate hydratase, class II: RN607_02990.
- D-Glucose 1-phosphate <=> alpha-D-Glucose 6-phosphate (R00959, EC 5.4.2.2). Catalysed by phosphoglucomutase: pgm (RN607_00375).
- alpha-D-Glucose 6-phosphate <=> beta-D-Glucose 6-phosphate (R02739, EC 5.3.1.9). Catalysed by glucose-6-phosphate isomerase: RN607_07380, pgi (RN607_10060).
- beta-D-Glucose 6-phosphate <=> D-Glucono-1,5-lactone 6-phosphate. beta-D-Glucose 6-phosphate + NADP+ <=> D-Glucono-1,5-lactone 6-phosphate + NADPH + H+ (R02736, EC 1.1.1.363, 1.1.1.49). Catalysed by glucose-6-phosphate 1-dehydrogenase: zwf (RN607_07385), zwf (RN607_08070).
- D-Glucono-1,5-lactone 6-phosphate <=> 6-Phospho-D-gluconate. D-Glucono-1,5-lactone 6-phosphate + H2O <=> 6-Phospho-D-gluconate (R02035, EC 3.1.1.31). Catalysed by 6-phosphogluconolactonase: pgl (RN607_07395); 6-phosphogluconolactonase: RN607_13650.
- 6-Phospho-D-gluconate <=> D-Ribulose 5-phosphate. 6-Phospho-D-gluconate + NADP+ <=> D-Ribulose 5-phosphate + CO2 + NADPH + H+ (R01528, EC 1.1.1.44). Catalysed by 6-phosphogluconate dehydrogenase: gndA (RN607_06290), gnd (RN607_08075).
- 6-Phospho-D-gluconate <=> D-Ribulose 5-phosphate. 6-Phospho-D-gluconate + NAD+ <=> D-Ribulose 5-phosphate + CO2 + NADH + H+ (R10221, EC 1.1.1.343). Catalysed by 6-phosphogluconate dehydrogenase: gndA, gnd.
- beta-D-Glucose 6-phosphate <=> D-Glucono-1,5-lactone 6-phosphate. beta-D-Glucose 6-phosphate + NAD+ <=> D-Glucono-1,5-lactone 6-phosphate + NADH + H+ (R10907, EC 1.1.1.363). Catalysed by glucose-6-phosphate 1-dehydrogenase: zwf.
- alpha-D-Glucose 6-phosphate <=> beta-D-Fructose 6-phosphate (R02740, EC 5.3.1.9). Catalysed by glucose-6-phosphate isomerase: RN607_07380, pgi.
- alpha-D-Glucose 6-phosphate <=> D-Fructose 6-phosphate (R13199, EC 5.3.1.9). Catalysed by glucose-6-phosphate isomerase: RN607_07380, pgi.
- D-Glucose 1-phosphate <=> D-Glucose 6-phosphate (R08639, EC 5.4.2.2). Catalysed by phosphoglucomutase: pgm.
- D-Glucose 6-phosphate <=> D-Glucose. ATP + D-Glucose <=> ADP + D-Glucose 6-phosphate (R00299, EC 2.7.1.2). Catalysed by glucokinase: RN607_06125, RN607_11330, RN607_13595.
- D-Gluconic acid <=> 6-Phospho-D-gluconate. ATP + D-Gluconic acid <=> ADP + 6-Phospho-D-gluconate (R01737, EC 2.7.1.12). Catalysed by gluconokinase: RN607_11220.
- D-Glucose 6-phosphate <=> D-Fructose 6-phosphate (R00771, EC 5.3.1.9). Catalysed by glucose-6-phosphate isomerase: RN607_07380, pgi.
- D-Glucose 6-phosphate <=> 1D-myo-Inositol 3-phosphate (R07324, EC 5.5.1.4). Catalysed by myo-inositol-1-phosphate synthase: RN607_13970.
- 1D-myo-Inositol 3-phosphate <=> myo-Inositol. 1D-myo-Inositol 3-phosphate + H2O <=> myo-Inositol + Orthophosphate (R01187, EC 3.1.3.25). Catalysed by myo-inositol-1(or 4)-monophosphatase: RN607_06225.
- Starch <=> D-Glucose 1-phosphate. Starch + Orthophosphate <=> Amylose + D-Glucose 1-phosphate (R02111, EC 2.4.1.1). Catalysed by glycogen phosphorylase: RN607_00205; 4-alpha-glucanotransferase: malQ (RN607_04105).
- Starch <=> Maltose + Dextrin. Starch <=> Dextrin + Maltose (R02112, EC 3.2.1.133). Catalysed by cyclomaltodextrinase / maltogenic alpha-amylase / neopullulanase: RN607_02515.
- Maltodextrin <=> Maltose. Maltodextrin + H2O <=> Maltose (R11262, EC 3.2.1.133). Catalysed by cyclomaltodextrinase / maltogenic alpha-amylase / neopullulanase: RN607_02515.
- L-Homoserine <=> O-Succinyl-L-homoserine. Succinyl-CoA + L-Homoserine <=> CoA + O-Succinyl-L-homoserine (R01777, EC 2.3.1.46). Catalysed by homoserine O-acetyltransferase/O-succinyltransferase: RN607_02070, RN607_02110.
- Succinate <=> Succinyl-CoA. ATP + Succinate + CoA <=> ADP + Orthophosphate + Succinyl-CoA (R00405, EC 6.2.1.5). Catalysed by succinyl-CoA synthetase alpha subunit: sucD (RN607_11400); succinyl-CoA synthetase beta subunit: sucC (RN607_11405).
- Succinate <=> Fumarate. Quinone + Succinate <=> Hydroquinone + Fumarate (R02164, EC 1.3.5.1). Catalysed by succinate dehydrogenase flavoprotein subunit: sdhA (RN607_03260); succinate dehydrogenase iron-sulfur subunit: RN607_03255; succinate dehydrogenase cytochrome b subunit: sdhC (RN607_03270); succinate dehydrogenase membrane anchor subunit: RN607_03265.
- L-Threonine <=> Glycine. L-Threonine <=> Glycine + Acetaldehyde (R00751, EC 4.1.2.48). Catalysed by threonine aldolase: RN607_00185.
- L-Threonine <=> 2-Oxobutanoate. L-Threonine <=> 2-Oxobutanoate + Ammonia (R00996, EC 4.3.1.19). Catalysed by threonine dehydratase: ilvA, RN607_09650.
- Fe-coproporphyrin III <=> Coproporphyrin III. Fe-coproporphyrin III + 2 H+ <=> Coproporphyrin III + Fe2+ (R11329, EC 4.99.1.9). Catalysed by protoporphyrin/coproporphyrin ferrochelatase: RN607_02980.
- Aminofructose 6-phosphate <=> Iminoerythrose 4-phosphate. Aminofructose 6-phosphate + D-Ribose 5-phosphate <=> Iminoerythrose 4-phosphate + Sedoheptulose 7-phosphate (R06590, EC 2.2.1.1). Catalysed by transketolase: RN607_00810, RN607_00815, tkt.
- AMP <=> ADP. ATP + AMP <=> 2 ADP (R00127, EC 2.7.4.3). Catalysed by adenylate kinase: RN607_11740.
- IMP <=> 1-(5'-Phosphoribosyl)-5-formamido-4-imidazolecarboxamide. IMP + H2O <=> 1-(5'-Phosphoribosyl)-5-formamido-4-imidazolecarboxamide (R01127, EC 3.5.4.10). Catalysed by phosphoribosylaminoimidazolecarboxamide formyltransferase / IMP cyclohydrolase: purH (RN607_11380).
- IMP <=> Xanthosine 5'-phosphate. IMP + NAD+ + H2O <=> Xanthosine 5'-phosphate + NADH + H+ (R01130, EC 1.1.1.205). Catalysed by IMP dehydrogenase: RN607_11565, guaB (RN607_11585).
- Xanthosine 5'-phosphate <=> Xanthine. Xanthosine 5'-phosphate + Diphosphate <=> Xanthine + 5-Phospho-alpha-D-ribose 1-diphosphate (R02142, EC 2.4.2.8). Catalysed by hypoxanthine phosphoribosyltransferase: hpt (RN607_02135).
- Xanthosine 5'-phosphate <=> Xanthosine. Xanthosine 5'-phosphate + H2O <=> Xanthosine + Orthophosphate (R02719, EC 3.1.3.5). Catalysed by 5'-nucleotidase: RN607_09335.
- Xanthosine <=> Xanthine. Xanthosine + Orthophosphate <=> Xanthine + alpha-D-Ribose 1-phosphate (R02297, EC 2.4.2.1). Catalysed by purine-nucleoside phosphorylase: RN607_03365; purine-nucleoside phosphorylase: deoD (RN607_10080).
- Sulfate <=> Adenylyl sulfate. ATP + Sulfate <=> Diphosphate + Adenylyl sulfate (R00529, EC 2.7.7.4). Catalysed by bifunctional enzyme CysN/CysC: cysN (RN607_13340); sulfate adenylyltransferase subunit 2: cysD (RN607_13335).
- N-Acetylornithine <=> L-Ornithine. N-Acetylornithine + H2O <=> Acetate + L-Ornithine (R00669, EC 3.5.1.16). Catalysed by acetylornithine deacetylase: RN607_11950.
- (S)-Lactate <=> Pyruvate. (S)-Lactate + NAD+ <=> Pyruvate + NADH + H+ (R00703, EC 1.1.1.27). Catalysed by L-lactate dehydrogenase: RN607_11410.
- Ethanol <=> Acetaldehyde. Ethanol + NADP+ <=> Acetaldehyde + NADPH + H+ (R00746, EC 1.1.1.2). Catalysed by alcohol dehydrogenase (NADP+): RN607_13925.
- Ethanol <=> Acetaldehyde. Ethanol + NAD+ <=> Acetaldehyde + NADH + H+ (R00754, EC 1.1.1.1). Catalysed by acetaldehyde dehydrogenase / alcohol dehydrogenase: adhE (RN607_03650); alcohol dehydrogenase, propanol-preferring: RN607_11535.
- 5-Phosphoribosylamine <=> 5-Phospho-alpha-D-ribose 1-diphosphate. 5-Phosphoribosylamine + Diphosphate + L-Glutamate <=> L-Glutamine + 5-Phospho-alpha-D-ribose 1-diphosphate + H2O (R01072, EC 2.4.2.14). Catalysed by amidophosphoribosyltransferase: purF (RN607_01315).
- L-Leucine <=> 4-Methyl-2-oxopentanoate. L-Leucine + 2-Oxoglutarate <=> 4-Methyl-2-oxopentanoate + L-Glutamate (R01090, EC 2.6.1.42). Catalysed by branched-chain amino acid aminotransferase: RN607_06390, RN607_09630, RN607_09805.
- Butanoyl-CoA <=> Crotonoyl-CoA. Butanoyl-CoA + FAD <=> FADH2 + Crotonoyl-CoA (R01175, EC 1.3.3.6). Catalysed by acyl-CoA oxidase: RN607_07000.
- alpha-D-Glucose <=> beta-D-Glucose (R01602, EC 5.1.3.3). Catalysed by aldose 1-epimerase: RN607_04625, RN607_13260.
- beta-D-Glucose <=> beta-D-Glucose 6-phosphate. ATP + beta-D-Glucose <=> ADP + beta-D-Glucose 6-phosphate (R01600, EC 2.7.1.2). Catalysed by glucokinase: RN607_06125, RN607_11330, RN607_13595.
- beta-D-Glucose <=> beta-D-Glucose 6-phosphate. Polyphosphate + beta-D-Glucose <=> Polyphosphate + beta-D-Glucose 6-phosphate (R02187, EC 2.7.1.63). Catalysed by polyphosphate glucokinase: RN607_05775.
- Apo-[acyl-carrier protein] <=> Acyl-carrier protein. CoA + Apo-[acyl-carrier protein] <=> Adenosine 3',5'-bisphosphate + Acyl-carrier protein (R01625, EC 2.7.8.7). Catalysed by holo-[acyl-carrier protein] synthase: RN607_11640.
- alpha-D-Glucose <=> alpha-D-Glucose 6-phosphate. ATP + alpha-D-Glucose <=> ADP + alpha-D-Glucose 6-phosphate (R01786, EC 2.7.1.2). Catalysed by glucokinase: RN607_06125, RN607_11330, RN607_13595.
- alpha-D-Glucose <=> alpha-D-Glucose 6-phosphate. Polyphosphate + alpha-D-Glucose <=> Polyphosphate + alpha-D-Glucose 6-phosphate (R02189, EC 2.7.1.63). Catalysed by polyphosphate glucokinase: RN607_05775.
- N-Acetylornithine <=> N-Acetyl-L-glutamate 5-semialdehyde. N-Acetylornithine + 2-Oxoglutarate <=> N-Acetyl-L-glutamate 5-semialdehyde + L-Glutamate (R02283, EC 2.6.1.11). Catalysed by acetylornithine/N-succinyldiaminopimelate aminotransferase: RN607_08010.
- Prunasin <=> Mandelonitrile. Prunasin + H2O <=> Mandelonitrile + D-Glucose (R02558, EC 3.2.1.21). Catalysed by beta-glucosidase: RN607_00485, RN607_01490, RN607_03455, RN607_03460, RN607_04710, RN607_14160; beta-glucosidase: RN607_01425, RN607_10405, RN607_10505.
- Prunasin <=> Amygdalin. Prunasin + D-Glucose <=> Amygdalin + H2O (R02985, EC 3.2.1.21). Catalysed by beta-glucosidase: RN607_00485, RN607_01490, RN607_03455, RN607_03460, RN607_04710, RN607_14160; beta-glucosidase: RN607_01425, RN607_10405, RN607_10505.
- Links (S)-2-Methylbutanoyl-CoA and CoA. (S)-2-Methylbutanoyl-CoA + Enzyme N6-(dihydrolipoyl)lysine <=> CoA + [Dihydrolipoyllysine-residue (2-methylpropanoyl)transferase] S-(2-methylbutanoyl)dihydrolipoyllysine (R03174, EC 2.3.1.168). Catalysed by 2-oxoisovalerate dehydrogenase E2 component (dihydrolipoyl transacylase): RN607_13370.
- 5-Phosphoribosylamine <=> 5'-Phosphoribosylglycinamide. ATP + 5-Phosphoribosylamine + Glycine <=> ADP + Orthophosphate + 5'-Phosphoribosylglycinamide (R04144, EC 6.3.4.13). Catalysed by phosphoribosylamine---glycine ligase: purD (RN607_00990).
- 5'-Phosphoribosylglycinamide <=> 5'-Phosphoribosyl-N-formylglycinamide. 10-Formyltetrahydrofolate + 5'-Phosphoribosylglycinamide <=> Tetrahydrofolate + 5'-Phosphoribosyl-N-formylglycinamide (R04325, EC 2.1.2.2). Catalysed by phosphoribosylglycinamide formyltransferase 1: purN (RN607_11385).
- 5'-Phosphoribosyl-N-formylglycinamide <=> 2-(Formamido)-N1-(5'-phosphoribosyl)acetamidine. ATP + 5'-Phosphoribosyl-N-formylglycinamide + L-Glutamine + H2O <=> ADP + Orthophosphate + 2-(Formamido)-N1-(5'-phosphoribosyl)acetamidine + L-Glutamate (R04463, EC 6.3.5.3). Catalysed by phosphoribosylformylglycinamidine synthase subunit PurS: purS (RN607_01020); phosphoribosylformylglycinamidine synthase subunit PurQ / glutaminase: purQ; phosphoribosylformylglycinamidine synthase subunit PurL: purL (RN607_01260).
- 2-(Formamido)-N1-(5'-phosphoribosyl)acetamidine <=> Aminoimidazole ribotide. ATP + 2-(Formamido)-N1-(5'-phosphoribosyl)acetamidine <=> ADP + Orthophosphate + Aminoimidazole ribotide (R04208, EC 6.3.3.1). Catalysed by phosphoribosylformylglycinamidine cyclo-ligase: purM (RN607_01320).
- Aminoimidazole ribotide <=> 5-Carboxyamino-1-(5-phospho-D-ribosyl)imidazole. ATP + Aminoimidazole ribotide + HCO3- <=> ADP + Orthophosphate + 5-Carboxyamino-1-(5-phospho-D-ribosyl)imidazole (R07404, EC 6.3.4.18). Catalysed by 5-(carboxyamino)imidazole ribonucleotide synthase: RN607_11045.
- 5-Carboxyamino-1-(5-phospho-D-ribosyl)imidazole <=> 1-(5-Phospho-D-ribosyl)-5-amino-4-imidazolecarboxylate (R07405, EC 5.4.99.18). Catalysed by 5-(carboxyamino)imidazole ribonucleotide mutase: purE (RN607_11040).
- 1-(5-Phospho-D-ribosyl)-5-amino-4-imidazolecarboxylate <=> 1-(5'-Phosphoribosyl)-5-amino-4-(N-succinocarboxamide)-imidazole. ATP + 1-(5-Phospho-D-ribosyl)-5-amino-4-imidazolecarboxylate + L-Aspartate <=> ADP + Orthophosphate + 1-(5'-Phosphoribosyl)-5-amino-4-(N-succinocarboxamide)-imidazole (R04591, EC 6.3.2.6). Catalysed by phosphoribosylaminoimidazole-succinocarboxamide synthase: RN607_00995.
- 1-(5'-Phosphoribosyl)-5-amino-4-(N-succinocarboxamide)-imidazole <=> 1-(5'-Phosphoribosyl)-5-amino-4-imidazolecarboxamide. 1-(5'-Phosphoribosyl)-5-amino-4-(N-succinocarboxamide)-imidazole <=> Fumarate + 1-(5'-Phosphoribosyl)-5-amino-4-imidazolecarboxamide (R04559, EC 4.3.2.2). Catalysed by adenylosuccinate lyase: purB (RN607_13470).
- 1-(5'-Phosphoribosyl)-5-amino-4-imidazolecarboxamide <=> 1-(5'-Phosphoribosyl)-5-formamido-4-imidazolecarboxamide. 10-Formyltetrahydrofolate + 1-(5'-Phosphoribosyl)-5-amino-4-imidazolecarboxamide <=> Tetrahydrofolate + 1-(5'-Phosphoribosyl)-5-formamido-4-imidazolecarboxamide (R04560, EC 2.1.2.3). Catalysed by phosphoribosylaminoimidazolecarboxamide formyltransferase / IMP cyclohydrolase: purH.
- 5'-Phosphoribosylglycinamide <=> 5'-Phosphoribosyl-N-formylglycinamide. Formate + ATP + 5'-Phosphoribosylglycinamide <=> ADP + Orthophosphate + 5'-Phosphoribosyl-N-formylglycinamide (R06974, EC 6.3.1.21). Catalysed by phosphoribosylglycinamide formyltransferase 2: purT (RN607_00885).
- Very-long-chain acyl-CoA <=> Very-long-chain alpha-carboxyacyl-CoA. ATP + Very-long-chain acyl-CoA + HCO3- <=> ADP + Orthophosphate + Very-long-chain alpha-carboxyacyl-CoA (R13256, EC 6.4.1.-). Catalysed by acetyl-CoA/propionyl-CoA/long-chain acyl-CoA carboxylase, biotin carboxylase, biotin carboxyl carrier protein: RN607_03390; propionyl-CoA/long-chain acyl-CoA carboxylase carboxyl transferase subunit: RN607_03415.
- Links Very-long-chain acyl-[acyl-carrier protein] and Very-long-chain trans-2-enoyl-[acyl-carrier protein]. Very-long-chain acyl-[acyl-carrier protein] + NAD+ <=> Very-long-chain trans-2-enoyl-[acyl-carrier protein] + NADH + H+ (R13265, EC 1.3.1.118). Catalysed by meromycolic acid enoyl-[acyl-carrier protein] reductase: fabI.
- Links Sinigrin and Sinigrin-6-phosphate. Sinigrin + Protein N(pi)-phospho-L-histidine <=> Sinigrin-6-phosphate + Protein histidine (R13791, EC 2.7.1.-). Catalysed by beta-glucoside PTS system EIICBA component: RN607_01380, RN607_06345, RN607_10525, RN607_13695.
- UDP-glucose <=> D-Glucose 1-phosphate. UTP + D-Glucose 1-phosphate <=> Diphosphate + UDP-glucose (R00289, EC 2.7.7.9). Catalysed by UTP--glucose-1-phosphate uridylyltransferase: RN607_13360.
- D-Fructose <=> D-Fructose 6-phosphate. ATP + D-Fructose <=> ADP + D-Fructose 6-phosphate (R00760, EC 2.7.1.4). Catalysed by fructokinase: RN607_03000.
- Sucrose <=> D-Fructose. Sucrose + H2O <=> D-Fructose + D-Glucose (R00801, EC 3.2.1.20). Catalysed by alpha-glucosidase: RN607_05830.
- (S)-3-Methyl-2-oxopentanoic acid + Enzyme N6-(lipoyl)lysine <=> [Dihydrolipoyllysine-residue (2-methylpropanoyl)transferase] S-(2-methylbutanoyl)dihydrolipoyllysine + CO2 (R04225, EC 1.2.4.4). Catalysed by 2-oxoisovalerate dehydrogenase E1 component subunit alpha: pdhA (RN607_13380); 2-oxoisovalerate dehydrogenase E1 component subunit beta: RN607_13375.
- Enzyme N6-(dihydrolipoyl)lysine + NAD+ <=> Enzyme N6-(lipoyl)lysine + NADH + H+ (R07618, EC 1.8.1.4). Catalysed by dihydrolipoyl dehydrogenase: lpdA.
- Long-chain acyl-[acyl-carrier protein] + NAD+ <=> Long-chain trans-2-enoyl-[acyl-carrier protein] + NADH + H+ (R13261, EC 1.3.1.118). Catalysed by meromycolic acid enoyl-[acyl-carrier protein] reductase: fabI.
- Sinigrin-6-phosphate + H2O <=> Allyl isothiocyanate + Sulfate + D-Glucose 6-phosphate (R13792, EC 3.2.1.86). Catalysed by 6-phospho-beta-glucosidase: RN607_06360, RN607_13700.

## Other genes on the map
- ppdK (RN607_07050): (GenBank) pyruvate, phosphate dikinase [K01006; EC 2.7.9.1]

## Modules complete in this genome
- Valine/isoleucine biosynthesis, pyruvate => valine / 2-oxobutanoate => isoleucine (M00019)
- Cysteine biosynthesis, serine => cysteine (M00021)
- Histidine biosynthesis, PRPP => histidine (M00026)
- Pantothenate biosynthesis, valine/L-aspartate => pantothenate (M00119)
- Threonine biosynthesis, aspartate => homoserine => threonine (M00018)
- Leucine biosynthesis, 2-oxoisovalerate => 2-oxoisocaproate (M00432)
- Siroheme biosynthesis, glutamyl-tRNA => siroheme (M00846)
- dTDP-L-Rha biosynthesis, Glc-1P => dTDP-L-Rha (M00793)
- Ornithine-ammonia cycle (M00978)
